One subsystem of No description (dengxiao01/model_contorl), a genome-scale metabolic model of Dictyostelium discoideum: 3 reactions and 3 genes.
The model file names no subsystems; reactions are grouped by the subsystem or pathway that their identifiers have in BiGG, VMH, KEGG or MetaCyc, so a group may be only a fragment of its pathway.

1. mnxr145509, EC 2.7.7.13
   GTP + alpha-D-mannose 1-phosphate + H(+) <-> GDP-alpha-D-mannose + diphosphate  (generic compartment 1)
   Genes: gmppB;mpgA;DDB_G0287619

2. mnxr146589, EC 2.7.1.28
   H(+) + ADP + D-glyceraldehyde 3-phosphate <-> ATP + D-glyceraldehyde  (generic compartment 1)
   Genes: dhak;dak;DDB_G0269274

3. mnxr191949, EC 1.1.1.271
   GDP-4-dehydro-alpha-D-rhamnose + H(+) + NADPH <-> GDP-beta-L-fucose + NADP(+)  (generic compartment 1)
   Genes: ger;DDB_G0270184

Genes: gmppB;mpgA;DDB_G0287619, dhak;dak;DDB_G0269274, ger;DDB_G0270184

Subsystem: Fructose and mannose metabolism